Geraniol degradation in Paucilactobacillus hokkaidonensis JCM 18461
Subsystem of Lactobacillus hokkaidonensis JCM 18461 (Tjmoutinho/Lactobacillus), a genome-scale metabolic model of Paucilactobacillus hokkaidonensis JCM 18461. It holds 4 reactions and 5 genes.
The model file names no subsystems; reactions are grouped by the subsystem or pathway that their identifiers have in BiGG, VMH, KEGG or MetaCyc, so a group may be only a fragment of its pathway.

1. rxn07875 (rxn07875_c), EC 1.2.1.-, 1.2.1.86
   H2O + NAD + Geranial ⇌ NADH + 2 H+ + Geranic acid  (cytosol)
   Genes: 1291742_._4_._peg_._275 or 1291742_._4_._peg_._276 or 1291742_._4_._peg_._3582 or 1291742_._4_._peg_._3583

2. rxn07876 (rxn07876_c), EC 1.2.1.-
   H2O + NAD + (R)-(+)-Citronellal ⇌ NADH + 2 H+ + Citronellate  (cytosol)
   Genes: 1291742_._4_._peg_._275 or 1291742_._4_._peg_._276 or 1291742_._4_._peg_._3582 or 1291742_._4_._peg_._3583

3. rxn07885 (rxn07885_c), EC 1.2.1.-
   H2O + NAD + (S)-(-)-Citronellal ⇌ NADH + 2 H+ + Citronellate  (cytosol)
   Genes: 1291742_._4_._peg_._275 or 1291742_._4_._peg_._276 or 1291742_._4_._peg_._3582 or 1291742_._4_._peg_._3583

4. 3-hydroxy-5-methylhex-4-enoyl-CoA:NAD+ oxidoreductase (rxn07883_c), EC 1.1.1.35
   NAD + 3-Hydroxy-5-methylhex-4-enoyl-CoA ⇌ NADH + H+ + 5-Methyl-3-oxo-4-hexenoyl-CoA  (cytosol)
   Genes: 1291742_._4_._peg_._190